Pathway: Biosynthesis of amino acids - Pseudoxanthomonas suwonensis J1
KEGG pathway psuw01230
Organism: Pseudoxanthomonas suwonensis J1 (Prokaryotes > Bacteria > other Gammaproteobacteria > Pseudoxanthomonas)
Genes are placed on KEGG's reference pathway by orthology. The organism may not use every step.
Class: Pathway map

This map presents a modular architecture of the biosynthesis pathways of twenty amino acids, which may be viewed as consisting of the core part and its extensions. The core part is the KEGG module for conversion of three-carbon compounds from glyceraldehyde-3P to pyruvate, together with the pathways around serine and glycine. This KEGG module is the most conserved one in the KEGG MODULE database and is found in almost all the completely sequenced genomes. The extensions are the pathways containing the reaction modules RM001, RM033, RM032, and RM002 for biosynthesis of branched-chain amino acids (left) and basic amino acids (bottom), and the pathways for biosynthesis of histidine and aromatic amino acids (top right). It is interesting to note that the so-called essential amino acids that cannot be synthesized in human and other organisms generally appear in these extensions. Furthermore, the bottom extension of basic amino acids appears to be most divergent containing multiple pathways for lysine biosynthesis and multiple gene sets for arginine biosynthesis.

Valine/isoleucine biosynthesis, pyruvate => valine / 2-oxobutanoate => isoleucine (module M00019, complete in this genome)
1) Pyruvate => (S)-2-Acetolactate. (S)-2-Acetolactate + CO2 <=> 2 Pyruvate (R00226, EC 2.2.1.6). Catalysed by acetolactate synthase I/II/III large subunit: WQ53_05115; acetolactate synthase II small subunit: WQ53_05120.
2) (S)-2-Acetolactate <=> 3-Hydroxy-3-methyl-2-oxobutanoic acid (R05071, EC 1.1.1.86). Catalysed by ketol-acid reductoisomerase: WQ53_05110.
3) 3-Hydroxy-3-methyl-2-oxobutanoic acid => (R)-2,3-Dihydroxy-3-methylbutanoate. (R)-2,3-Dihydroxy-3-methylbutanoate + NADP+ <=> 3-Hydroxy-3-methyl-2-oxobutanoic acid + NADPH + H+ (R04440, EC 1.1.1.86). Catalysed by ketol-acid reductoisomerase: WQ53_05110.
* Alternative to steps 2-3: (S)-2-Acetolactate => (R)-2,3-Dihydroxy-3-methylbutanoate. (R)-2,3-Dihydroxy-3-methylbutanoate + NADP+ <=> (S)-2-Acetolactate + NADPH + H+ (R04439, EC 1.1.1.86). Catalysed by ketol-acid reductoisomerase: WQ53_05110.
4) (R)-2,3-Dihydroxy-3-methylbutanoate => 3-Methyl-2-oxobutanoic acid. (R)-2,3-Dihydroxy-3-methylbutanoate <=> 3-Methyl-2-oxobutanoic acid + H2O (R04441, EC 4.2.1.9). Catalysed by dihydroxy-acid dehydratase: WQ53_05105.
5) 3-Methyl-2-oxobutanoic acid <=> L-Valine. L-Valine + 2-Oxoglutarate <=> 3-Methyl-2-oxobutanoic acid + L-Glutamate (R01214, EC 2.6.1.42). Catalysed by branched-chain amino acid aminotransferase: WQ53_04690.
6) New starting compound: 2-Oxobutanoate => (S)-2-Aceto-2-hydroxybutanoate. Pyruvate + 2-Oxobutanoate <=> (S)-2-Aceto-2-hydroxybutanoate + CO2 (R08648, EC 2.2.1.6). Catalysed by acetolactate synthase I/II/III large subunit: WQ53_05115; acetolactate synthase II small subunit: WQ53_05120.
7) (S)-2-Aceto-2-hydroxybutanoate <=> (R)-3-Hydroxy-3-methyl-2-oxopentanoate (R05069, EC 1.1.1.86). Catalysed by ketol-acid reductoisomerase: WQ53_05110.
8) (R)-3-Hydroxy-3-methyl-2-oxopentanoate => (R)-2,3-Dihydroxy-3-methylpentanoate. (R)-2,3-Dihydroxy-3-methylpentanoate + NADP+ <=> (R)-3-Hydroxy-3-methyl-2-oxopentanoate + NADPH + H+ (R05068, EC 1.1.1.86). Catalysed by ketol-acid reductoisomerase: WQ53_05110.
9) (R)-2,3-Dihydroxy-3-methylpentanoate => (S)-3-Methyl-2-oxopentanoic acid. (R)-2,3-Dihydroxy-3-methylpentanoate <=> (S)-3-Methyl-2-oxopentanoic acid + H2O (R05070, EC 4.2.1.9). Catalysed by dihydroxy-acid dehydratase: WQ53_05105.
10) (S)-3-Methyl-2-oxopentanoic acid <=> L-Isoleucine. L-Isoleucine + 2-Oxoglutarate <=> (S)-3-Methyl-2-oxopentanoic acid + L-Glutamate (R02199, EC 2.6.1.42). Catalysed by branched-chain amino acid aminotransferase: WQ53_04690.

Lysine biosynthesis, succinyl-DAP pathway, aspartate => lysine (module M00016, complete in this genome)
1) L-Aspartate => 4-Phospho-L-aspartate. ATP + L-Aspartate <=> ADP + 4-Phospho-L-aspartate (R00480, EC 2.7.2.4). Catalysed by bifunctional aspartokinase / homoserine dehydrogenase 1: WQ53_01165; bifunctional diaminopimelate decarboxylase / aspartate kinase: WQ53_12420.
2) 4-Phospho-L-aspartate => L-Aspartate 4-semialdehyde. L-Aspartate 4-semialdehyde + Orthophosphate + NADP+ <=> 4-Phospho-L-aspartate + NADPH + H+ (R02291, EC 1.2.1.11). Catalysed by aspartate-semialdehyde dehydrogenase: WQ53_01725.
3) L-Aspartate 4-semialdehyde => (2S,4S)-4-Hydroxy-2,3,4,5-tetrahydrodipicolinate. L-Aspartate 4-semialdehyde + Pyruvate <=> (2S,4S)-4-Hydroxy-2,3,4,5-tetrahydrodipicolinate + H2O (R10147, EC 4.3.3.7). Catalysed by 4-hydroxy-tetrahydrodipicolinate synthase: WQ53_02485, WQ53_13290.
4) (2S,4S)-4-Hydroxy-2,3,4,5-tetrahydrodipicolinate => 2,3,4,5-Tetrahydrodipicolinate. 2,3,4,5-Tetrahydrodipicolinate + NAD+ + H2O <=> (2S,4S)-4-Hydroxy-2,3,4,5-tetrahydrodipicolinate + NADH + H+ (R04198, EC 1.17.1.8). Catalysed by 4-hydroxy-tetrahydrodipicolinate reductase: WQ53_14570. Alternatively: 2,3,4,5-Tetrahydrodipicolinate + NADP+ + H2O <=> (2S,4S)-4-Hydroxy-2,3,4,5-tetrahydrodipicolinate + NADPH + H+ (R04199, EC 1.17.1.8). Catalysed by 4-hydroxy-tetrahydrodipicolinate reductase: WQ53_14570.
5) 2,3,4,5-Tetrahydrodipicolinate => N-Succinyl-2-L-amino-6-oxoheptanedioate. Succinyl-CoA + 2,3,4,5-Tetrahydrodipicolinate + H2O <=> CoA + N-Succinyl-2-L-amino-6-oxoheptanedioate (R04365, EC 2.3.1.117). Catalysed by 2,3,4,5-tetrahydropyridine-2,6-dicarboxylate N-succinyltransferase: WQ53_12835.
6) N-Succinyl-2-L-amino-6-oxoheptanedioate => N-Succinyl-LL-2,6-diaminoheptanedioate. N-Succinyl-LL-2,6-diaminoheptanedioate + 2-Oxoglutarate <=> N-Succinyl-2-L-amino-6-oxoheptanedioate + L-Glutamate (R04475, EC 2.6.1.17). Catalysed by acetylornithine/N-succinyldiaminopimelate aminotransferase: WQ53_04970.
7) N-Succinyl-LL-2,6-diaminoheptanedioate => LL-2,6-Diaminoheptanedioate. N-Succinyl-LL-2,6-diaminoheptanedioate + H2O <=> Succinate + LL-2,6-Diaminoheptanedioate (R02734, EC 3.5.1.18). Catalysed by succinyl-diaminopimelate desuccinylase: WQ53_12845.
8) LL-2,6-Diaminoheptanedioate <=> meso-2,6-Diaminoheptanedioate (R02735, EC 5.1.1.7). Catalysed by diaminopimelate epimerase: WQ53_06580.
9) meso-2,6-Diaminoheptanedioate => L-Lysine. meso-2,6-Diaminoheptanedioate <=> L-Lysine + CO2 (R00451, EC 4.1.1.20). Catalysed by bifunctional diaminopimelate decarboxylase / aspartate kinase: WQ53_12420.

Methionine biosynthesis, aspartate => homoserine => methionine (module M00017, complete in this genome)
1) L-Aspartate => 4-Phospho-L-aspartate. Reaction R00480 (WQ53_01165, WQ53_12420), as in step 1 of module M00016.
2) 4-Phospho-L-aspartate => L-Aspartate 4-semialdehyde. Reaction R02291 (WQ53_01725), as in step 2 of module M00016.
3) L-Aspartate 4-semialdehyde => L-Homoserine. L-Homoserine + NAD+ <=> L-Aspartate 4-semialdehyde + NADH + H+ (R01773, EC 1.1.1.3). Catalysed by homoserine dehydrogenase: WQ53_12145; bifunctional aspartokinase / homoserine dehydrogenase 1: WQ53_01165. Alternatively: L-Homoserine + NADP+ <=> L-Aspartate 4-semialdehyde + NADPH + H+ (R01775, EC 1.1.1.3). Catalysed by homoserine dehydrogenase: WQ53_12145; bifunctional aspartokinase / homoserine dehydrogenase 1: WQ53_01165.
4) L-Homoserine => O-Succinyl-L-homoserine. Succinyl-CoA + L-Homoserine <=> CoA + O-Succinyl-L-homoserine (R01777, EC 2.3.1.46). Catalysed by homoserine O-acetyltransferase/O-succinyltransferase: WQ53_01030, WQ53_12135.
5) O-Succinyl-L-homoserine => L-Cystathionine. O-Succinyl-L-homoserine + L-Cysteine <=> L-Cystathionine + Succinate (R03260, EC 2.5.1.48). Catalysed by cystathionine gamma-synthase: WQ53_12140.
6) From the product of step 3: L-Homoserine => O-Phospho-L-homoserine. ATP + L-Homoserine <=> ADP + O-Phospho-L-homoserine (R01771, EC 2.7.1.39). Catalysed by homoserine kinase: WQ53_01160.
7) O-Phospho-L-homoserine => L-Cystathionine. Reaction R13363. No gene is listed for this step.
8) L-Cystathionine => L-Homocysteine. L-Cystathionine + H2O <=> L-Homocysteine + Ammonia + Pyruvate (R01286, EC 4.4.1.13). Catalysed by cysteine-S-conjugate beta-lyase: WQ53_11450.
9) L-Homocysteine => L-Methionine. 5-Methyltetrahydrofolate + L-Homocysteine <=> Tetrahydrofolate + L-Methionine (R00946, EC 2.1.1.13). Catalysed by 5-methyltetrahydrofolate--homocysteine methyltransferase: WQ53_14375, WQ53_14380. Alternatively: 5-Methyltetrahydropteroyltri-L-glutamate + L-Homocysteine <=> Tetrahydropteroyltri-L-glutamate + L-Methionine (R04405, EC 2.1.1.14). Catalysed by 5-methyltetrahydropteroyltriglutamate--homocysteine methyltransferase: WQ53_07625.

Histidine biosynthesis, PRPP => histidine (module M00026, complete in this genome)
1) 5-Phospho-alpha-D-ribose 1-diphosphate => 1-(5-Phospho-D-ribosyl)-ATP. 1-(5-Phospho-D-ribosyl)-ATP + Diphosphate <=> ATP + 5-Phospho-alpha-D-ribose 1-diphosphate (R01071, EC 2.4.2.17). Catalysed by ATP phosphoribosyltransferase: WQ53_14260.
2) 1-(5-Phospho-D-ribosyl)-ATP => Phosphoribosyl-AMP. 1-(5-Phospho-D-ribosyl)-ATP + H2O <=> Phosphoribosyl-AMP + Diphosphate (R04035, EC 3.6.1.31). Catalysed by phosphoribosyl-AMP cyclohydrolase / phosphoribosyl-ATP pyrophosphohydrolase: WQ53_14295.
3) Phosphoribosyl-AMP => 5-(5-Phospho-D-ribosylaminoformimino)-1-(5-phosphoribosyl)-imidazole-4-carboxamide. Phosphoribosyl-AMP + H2O <=> 5-(5-Phospho-D-ribosylaminoformimino)-1-(5-phosphoribosyl)-imidazole-4-carboxamide (R04037, EC 3.5.4.19). Catalysed by phosphoribosyl-AMP cyclohydrolase / phosphoribosyl-ATP pyrophosphohydrolase: WQ53_14295.
4) 5-(5-Phospho-D-ribosylaminoformimino)-1-(5-phosphoribosyl)-imidazole-4-carboxamide <=> N-(5'-Phospho-D-1'-ribulosylformimino)-5-amino-1-(5''-phospho-D-ribosyl)-4-imidazolecarboxamide (R04640, EC 5.3.1.16). Catalysed by phosphoribosylformimino-5-aminoimidazole carboxamide ribotide isomerase: WQ53_14285.
5) N-(5'-Phospho-D-1'-ribulosylformimino)-5-amino-1-(5''-phospho-D-ribosyl)-4-imidazolecarboxamide => D-erythro-1-(Imidazol-4-yl)glycerol 3-phosphate. N-(5'-Phospho-D-1'-ribulosylformimino)-5-amino-1-(5''-phospho-D-ribosyl)-4-imidazolecarboxamide + L-Glutamine <=> D-erythro-1-(Imidazol-4-yl)glycerol 3-phosphate + 1-(5'-Phosphoribosyl)-5-amino-4-imidazolecarboxamide + L-Glutamate (R04558, EC 4.3.2.10). Catalysed by imidazole glycerol-phosphate synthase subunit HisF: WQ53_14290; imidazole glycerol-phosphate synthase subunit HisH: hisH (WQ53_14280).
6) D-erythro-1-(Imidazol-4-yl)glycerol 3-phosphate => 3-(Imidazol-4-yl)-2-oxopropyl phosphate. D-erythro-1-(Imidazol-4-yl)glycerol 3-phosphate <=> 3-(Imidazol-4-yl)-2-oxopropyl phosphate + H2O (R03457, EC 4.2.1.19). Catalysed by imidazoleglycerol-phosphate dehydratase / histidinol-phosphatase: WQ53_14275.
7) 3-(Imidazol-4-yl)-2-oxopropyl phosphate => L-Histidinol phosphate. L-Histidinol phosphate + 2-Oxoglutarate <=> 3-(Imidazol-4-yl)-2-oxopropyl phosphate + L-Glutamate (R03243, EC 2.6.1.9). Catalysed by histidinol-phosphate aminotransferase: WQ53_06010, WQ53_14270, WQ53_14735.
8) L-Histidinol phosphate => L-Histidinol. L-Histidinol phosphate + H2O <=> L-Histidinol + Orthophosphate (R03013, EC 3.1.3.15). Catalysed by imidazoleglycerol-phosphate dehydratase / histidinol-phosphatase: WQ53_14275.
9) L-Histidinol => L-Histidinal. L-Histidinol + NAD+ <=> L-Histidinal + NADH + H+ (R03012, EC 1.1.1.23). Catalysed by histidinol dehydrogenase: hisD (WQ53_14265).
10) L-Histidinal => L-Histidine. L-Histidinal + H2O + NAD+ <=> L-Histidine + NADH + H+ (R01163, EC 1.1.1.23). Catalysed by histidinol dehydrogenase: hisD.

Arginine biosynthesis, glutamate => acetylcitrulline => arginine (module M00845, complete in this genome)
1) L-Glutamate => N-Acetyl-L-glutamate. Acetyl-CoA + L-Glutamate <=> CoA + N-Acetyl-L-glutamate (R00259, EC 2.3.1.1). Catalysed by bifunctional N-acetylglutamate synthase/kinase: WQ53_01245.
2) N-Acetyl-L-glutamate => N-Acetyl-L-glutamate 5-phosphate. ATP + N-Acetyl-L-glutamate <=> ADP + N-Acetyl-L-glutamate 5-phosphate (R02649, EC 2.7.2.8). Catalysed by bifunctional N-acetylglutamate synthase/kinase: WQ53_01245.
3) N-Acetyl-L-glutamate 5-phosphate => N-Acetyl-L-glutamate 5-semialdehyde. N-Acetyl-L-glutamate 5-semialdehyde + Orthophosphate + NADP+ <=> N-Acetyl-L-glutamate 5-phosphate + NADPH + H+ (R03443, EC 1.2.1.38). Catalysed by N-acetyl-gamma-glutamyl-phosphate reductase: WQ53_01240.
4) N-Acetyl-L-glutamate 5-semialdehyde => N-Acetylornithine. N-Acetylornithine + 2-Oxoglutarate <=> N-Acetyl-L-glutamate 5-semialdehyde + L-Glutamate (R02283, EC 2.6.1.11). Catalysed by acetylornithine/N-succinyldiaminopimelate aminotransferase: WQ53_04970.
5) N-Acetylornithine + Carbamoyl phosphate => N-Acetyl-L-citrulline. Carbamoyl phosphate + N-Acetylornithine <=> Orthophosphate + N-Acetyl-L-citrulline (R07245, EC 2.1.3.9). Catalysed by N-acetylornithine carbamoyltransferase: WQ53_01270.
6) N-Acetyl-L-citrulline => L-Citrulline. N-Acetyl-L-citrulline + H2O <=> Acetate + L-Citrulline (R09107, EC 3.5.1.16). Catalysed by acetylornithine deacetylase: WQ53_01250.
7) L-Citrulline + L-Aspartate => N-(L-Arginino)succinate. ATP + L-Citrulline + L-Aspartate <=> AMP + Diphosphate + N-(L-Arginino)succinate (R01954, EC 6.3.4.5). Catalysed by argininosuccinate synthase: WQ53_01265.
8) N-(L-Arginino)succinate => L-Arginine + Fumarate. N-(L-Arginino)succinate <=> Fumarate + L-Arginine (R01086, EC 4.3.2.1). Catalysed by argininosuccinate lyase: WQ53_01235.

Shikimate pathway, phosphoenolpyruvate + erythrose-4P => chorismate (module M00022, complete in this genome)
1) Phosphoenolpyruvate + D-Erythrose 4-phosphate => 2-Dehydro-3-deoxy-D-arabino-heptonate 7-phosphate. Phosphoenolpyruvate + D-Erythrose 4-phosphate + H2O <=> 2-Dehydro-3-deoxy-D-arabino-heptonate 7-phosphate + Orthophosphate (R01826, EC 2.5.1.54). Catalysed by 3-deoxy-7-phosphoheptulonate synthase: WQ53_03620, WQ53_05285.
2) 2-Dehydro-3-deoxy-D-arabino-heptonate 7-phosphate => 3-Dehydroquinate. 2-Dehydro-3-deoxy-D-arabino-heptonate 7-phosphate <=> 3-Dehydroquinate + Orthophosphate (R03083, EC 4.2.3.4). Catalysed by 3-dehydroquinate synthase: WQ53_12205.
3) 3-Dehydroquinate => 3-Dehydroshikimate. 3-Dehydroquinate <=> 3-Dehydroshikimate + H2O (R03084, EC 4.2.1.10). Catalysed by 3-dehydroquinate dehydratase II: WQ53_05320.
4) 3-Dehydroshikimate => Shikimate. Shikimate + NADP+ <=> 3-Dehydroshikimate + NADPH + H+ (R02413, EC 1.1.1.25). Catalysed by shikimate dehydrogenase: WQ53_09195.
5) Shikimate => Shikimate 3-phosphate. ATP + Shikimate <=> ADP + Shikimate 3-phosphate (R02412, EC 2.7.1.71). Catalysed by shikimate kinase: aroK (WQ53_12210).
6) Shikimate 3-phosphate => 5-O-(1-Carboxyvinyl)-3-phosphoshikimate. Phosphoenolpyruvate + Shikimate 3-phosphate <=> Orthophosphate + 5-O-(1-Carboxyvinyl)-3-phosphoshikimate (R03460, EC 2.5.1.19). Catalysed by 3-phosphoshikimate 1-carboxyvinyltransferase: WQ53_14830.
7) 5-O-(1-Carboxyvinyl)-3-phosphoshikimate => Chorismate. 5-O-(1-Carboxyvinyl)-3-phosphoshikimate <=> Chorismate + Orthophosphate (R01714, EC 4.2.3.5). Catalysed by chorismate synthase: WQ53_01735.

Tryptophan biosynthesis, chorismate => tryptophan (module M00023, complete in this genome)
1) Chorismate => Anthranilate. Chorismate + Ammonia <=> Anthranilate + Pyruvate + H2O (R00985, EC 4.1.3.27). Catalysed by anthranilate synthase component I: WQ53_10920; anthranilate synthase component II: WQ53_10925. Alternatively: Chorismate + L-Glutamine <=> Anthranilate + Pyruvate + L-Glutamate (R00986, EC 4.1.3.27). Catalysed by anthranilate synthase component I: WQ53_10920; anthranilate synthase component II: WQ53_10925.
2) Anthranilate => N-(5-Phospho-D-ribosyl)anthranilate. N-(5-Phospho-D-ribosyl)anthranilate + Diphosphate <=> Anthranilate + 5-Phospho-alpha-D-ribose 1-diphosphate (R01073, EC 2.4.2.18). Catalysed by anthranilate phosphoribosyltransferase: trpD (WQ53_06170).
3) N-(5-Phospho-D-ribosyl)anthranilate <=> 1-(2-Carboxyphenylamino)-1-deoxy-D-ribulose 5-phosphate (R03509, EC 5.3.1.24). Catalysed by phosphoribosylanthranilate isomerase: WQ53_01710.
4) 1-(2-Carboxyphenylamino)-1-deoxy-D-ribulose 5-phosphate => Indoleglycerol phosphate. 1-(2-Carboxyphenylamino)-1-deoxy-D-ribulose 5-phosphate <=> Indoleglycerol phosphate + CO2 + H2O (R03508, EC 4.1.1.48). Catalysed by indole-3-glycerol phosphate synthase: trpC (WQ53_06160).
5) Indoleglycerol phosphate => L-Tryptophan. L-Serine + Indoleglycerol phosphate <=> L-Tryptophan + D-Glyceraldehyde 3-phosphate + H2O (R02722, EC 4.2.1.20). Catalysed by tryptophan synthase alpha chain: WQ53_01665; tryptophan synthase beta chain: WQ53_01670.

Glycolysis, core module involving three-carbon compounds (module M00002, complete in this genome)
1) Glycerone phosphate <=> D-Glyceraldehyde 3-phosphate. D-Glyceraldehyde 3-phosphate <=> Glycerone phosphate (R01015, EC 5.3.1.1). Catalysed by triosephosphate isomerase (TIM): WQ53_14105.
2) D-Glyceraldehyde 3-phosphate <=> 3-Phospho-D-glyceroyl phosphate. D-Glyceraldehyde 3-phosphate + Orthophosphate + NAD+ <=> 3-Phospho-D-glyceroyl phosphate + NADH + H+ (R01061, EC 1.2.1.12). Catalysed by glyceraldehyde 3-phosphate dehydrogenase (phosphorylating): WQ53_04060.
3) 3-Phospho-D-glyceroyl phosphate <=> 3-Phospho-D-glycerate. ATP + 3-Phospho-D-glycerate <=> ADP + 3-Phospho-D-glyceroyl phosphate (R01512, EC 2.7.2.3). Catalysed by phosphoglycerate kinase: WQ53_04045.
4) 3-Phospho-D-glycerate <=> 2-Phospho-D-glycerate. 2-Phospho-D-glycerate <=> 3-Phospho-D-glycerate (R01518, EC 5.4.2.11). Catalysed by 2,3-bisphosphoglycerate-dependent phosphoglycerate mutase: gpmA (WQ53_01470).
5) 2-Phospho-D-glycerate <=> Phosphoenolpyruvate. 2-Phospho-D-glycerate <=> Phosphoenolpyruvate + H2O (R00658, EC 4.2.1.11). Catalysed by enolase 1/2/3: eno (WQ53_12720).
6) Phosphoenolpyruvate => Pyruvate. ATP + Pyruvate <=> ADP + Phosphoenolpyruvate (R00200, EC 2.7.1.40). Catalysed by pyruvate kinase: WQ53_11925.

Pentose phosphate pathway, non-oxidative phase, fructose-6P => ribose-5P (module M00007, complete in this genome)
1) D-Fructose 6-phosphate + D-Glyceraldehyde 3-phosphate <=> D-Erythrose 4-phosphate + D-Xylulose 5-phosphate (R01067, EC 2.2.1.1). Catalysed by transketolase: WQ53_04125.
2) D-Erythrose 4-phosphate + D-Fructose 6-phosphate <=> Sedoheptulose 7-phosphate + D-Glyceraldehyde 3-phosphate. Sedoheptulose 7-phosphate + D-Glyceraldehyde 3-phosphate <=> D-Erythrose 4-phosphate + D-Fructose 6-phosphate (R08575, EC 2.2.1.2). Catalysed by transaldolase: WQ53_11920.
3) Sedoheptulose 7-phosphate + D-Glyceraldehyde 3-phosphate <=> D-Ribose 5-phosphate + D-Xylulose 5-phosphate (R01641, EC 2.2.1.1). Catalysed by transketolase: WQ53_04125.
4) D-Xylulose 5-phosphate <=> D-Ribulose 5-phosphate. D-Ribulose 5-phosphate <=> D-Xylulose 5-phosphate (R01529, EC 5.1.3.1). Catalysed by ribulose-phosphate 3-epimerase: WQ53_10915.
5) D-Ribulose 5-phosphate <=> D-Ribose 5-phosphate. D-Ribose 5-phosphate <=> D-Ribulose 5-phosphate (R01056, EC 5.3.1.6). Catalysed by ribose 5-phosphate isomerase A: WQ53_04915.

Citrate cycle, first carbon oxidation, oxaloacetate => 2-oxoglutarate (module M00010, complete in this genome)
1) Oxaloacetate + Acetyl-CoA => Citrate. Citrate + CoA <=> Acetyl-CoA + H2O + Oxaloacetate (R00351, EC 2.3.3.1, 2.3.3.5). Catalysed by citrate synthase: WQ53_03580, gltA (WQ53_04200); 2-methylcitrate synthase: WQ53_03570.
2) Citrate => Isocitrate. Citrate <=> cis-Aconitate + H2O (R01325, EC 4.2.1.3). Catalysed by aconitate hydratase 2 / 2-methylisocitrate dehydratase: WQ53_14970; aconitate hydratase A / 2-methylisocitrate dehydratase: acnA (WQ53_14955). Then: Isocitrate <=> cis-Aconitate + H2O (R01900, EC 4.2.1.3). Catalysed by aconitate hydratase 2 / 2-methylisocitrate dehydratase: WQ53_14970; aconitate hydratase A / 2-methylisocitrate dehydratase: acnA. Alternatively: Citrate <=> Isocitrate (R01324, EC 4.2.1.3). Catalysed by aconitate hydratase 2 / 2-methylisocitrate dehydratase: WQ53_14970; aconitate hydratase A / 2-methylisocitrate dehydratase: acnA.
3) Isocitrate => 2-Oxoglutarate. Isocitrate + NADP+ <=> Oxalosuccinate + NADPH + H+ (R01899, EC 1.1.1.42). Catalysed by isocitrate dehydrogenase: WQ53_08205. Then: Oxalosuccinate <=> 2-Oxoglutarate + CO2 (R00268, EC 1.1.1.42). Catalysed by isocitrate dehydrogenase: WQ53_08205. Alternatively: Isocitrate + NADP+ <=> 2-Oxoglutarate + CO2 + NADPH + H+ (R00267, EC 1.1.1.42). Catalysed by isocitrate dehydrogenase: WQ53_08205. Alternatively: Isocitrate + NAD+ <=> 2-Oxoglutarate + CO2 + NADH + H+ (R00709, EC 1.1.1.41). Catalysed by isocitrate dehydrogenase (NAD+): WQ53_02245.

Phenylalanine biosynthesis, chorismate => phenylpyruvate => phenylalanine (module M00024, complete in this genome)
1) Chorismate <=> Prephenate (R01715, EC 5.4.99.5). Catalysed by chorismate mutase / prephenate dehydratase: WQ53_14825.
2) Prephenate => Phenylpyruvate. Prephenate <=> Phenylpyruvate + H2O + CO2 (R01373, EC 4.2.1.51). Catalysed by chorismate mutase / prephenate dehydratase: WQ53_14825.
3) Phenylpyruvate => L-Phenylalanine. L-Phenylalanine + 2-Oxoglutarate <=> Phenylpyruvate + L-Glutamate (R00694, EC 2.6.1.57, 2.6.1.9). Catalysed by histidinol-phosphate aminotransferase: WQ53_06010, WQ53_14270, WQ53_14735; aromatic-amino-acid transaminase: WQ53_07785.

Tyrosine biosynthesis, chorismate => HPP => tyrosine (module M00025, complete in this genome)
1) Chorismate => Prephenate. Reaction R01715 (WQ53_14825), as in step 1 of module M00024.
2) Prephenate => 3-(4-Hydroxyphenyl)pyruvate. Prephenate + NAD+ <=> 3-(4-Hydroxyphenyl)pyruvate + CO2 + NADH + H+ (R01728, EC 1.3.1.12). Catalysed by prephenate dehydrogenase: WQ53_15185.
3) 3-(4-Hydroxyphenyl)pyruvate => L-Tyrosine. L-Tyrosine + 2-Oxoglutarate <=> 3-(4-Hydroxyphenyl)pyruvate + L-Glutamate (R00734, EC 2.6.1.57, 2.6.1.9). Catalysed by histidinol-phosphate aminotransferase: WQ53_06010, WQ53_14270, WQ53_14735; aromatic-amino-acid transaminase: WQ53_07785.

Proline biosynthesis, glutamate => proline (module M00015, complete in this genome)
1) L-Glutamate => L-Glutamyl 5-phosphate. ATP + L-Glutamate <=> ADP + L-Glutamyl 5-phosphate (R00239, EC 2.7.2.11). Catalysed by glutamate 5-kinase: WQ53_01225.
2) L-Glutamyl 5-phosphate => L-Glutamate 5-semialdehyde. L-Glutamate 5-semialdehyde + Orthophosphate + NADP+ <=> L-Glutamyl 5-phosphate + NADPH + H+ (R03313, EC 1.2.1.41). Catalysed by glutamate-5-semialdehyde dehydrogenase: WQ53_01220.
3) L-Glutamate 5-semialdehyde => (S)-1-Pyrroline-5-carboxylate. L-Glutamate 5-semialdehyde <=> (S)-1-Pyrroline-5-carboxylate + H2O (R03314). Non-enzymatic.
4) (S)-1-Pyrroline-5-carboxylate => L-Proline. L-Proline + NADP+ <=> (S)-1-Pyrroline-5-carboxylate + NADPH + H+ (R01251, EC 1.5.1.2). Catalysed by pyrroline-5-carboxylate reductase: WQ53_02335.

Cysteine biosynthesis, homocysteine + serine => cysteine (module M00338, complete in this genome)
1) L-Serine + L-Homocysteine => L-Cystathionine. L-Serine + L-Homocysteine <=> L-Cystathionine + H2O (R01290, EC 4.2.1.22). Catalysed by cystathionine beta-synthase: WQ53_11130.
2) L-Cystathionine => L-Cysteine. L-Cystathionine + H2O <=> L-Cysteine + Ammonia + 2-Oxobutanoate (R01001, EC 4.4.1.1). Catalysed by cystathionine gamma-lyase: WQ53_11135.

Isoleucine biosynthesis, pyruvate => 2-oxobutanoate (module M00535, partly present)
1) Pyruvate => (R)-2-Methylmalate. Reaction R07399. No gene is listed for this step.
2) (R)-2-Methylmalate => 2-Methylmaleate. (R)-2-Methylmalate <=> 2-Methylmaleate + H2O (R03896, EC 4.2.1.35). Catalysed by 3-isopropylmalate/(R)-2-methylmalate dehydratase large subunit: WQ53_05200; 3-isopropylmalate/(R)-2-methylmalate dehydratase small subunit: WQ53_05195.
3) 2-Methylmaleate => D-erythro-3-Methylmalate. 2-Methylmaleate + H2O <=> D-erythro-3-Methylmalate (R03898, EC 4.2.1.35). Catalysed by 3-isopropylmalate/(R)-2-methylmalate dehydratase large subunit: WQ53_05200; 3-isopropylmalate/(R)-2-methylmalate dehydratase small subunit: WQ53_05195.
4) D-erythro-3-Methylmalate => 2-Oxobutanoate. 2-Oxobutanoate + CO2 + NADH + H+ <=> D-erythro-3-Methylmalate + NAD+ (R00994, EC 1.1.1.85). Catalysed by 3-isopropylmalate dehydrogenase: WQ53_05140.

Serine biosynthesis, glycerate-3P => serine (module M00020, partly present)
1) 3-Phospho-D-glycerate <=> 3-Phosphonooxypyruvate. 3-Phospho-D-glycerate + NAD+ <=> 3-Phosphonooxypyruvate + NADH + H+ (R01513, EC 1.1.1.95). Catalysed by D-3-phosphoglycerate dehydrogenase / 2-oxoglutarate reductase: WQ53_14340.
2) 3-Phosphonooxypyruvate <=> O-Phospho-L-serine. O-Phospho-L-serine + 2-Oxoglutarate <=> 3-Phosphonooxypyruvate + L-Glutamate (R04173, EC 2.6.1.52). Catalysed by phosphoserine aminotransferase: WQ53_14820.
3) O-Phospho-L-serine => L-Serine. Reaction R00582. No gene is listed for this step.

Further reactions
* L-Threonine => 2-Oxobutanoate. L-Threonine <=> 2-Oxobutanoate + Ammonia (R00996, EC 4.3.1.19). Catalysed by threonine dehydratase: WQ53_05125, WQ53_08670.
* L-Methionine => S-Adenosyl-L-methionine. Orthophosphate + Diphosphate + S-Adenosyl-L-methionine <=> ATP + L-Methionine + H2O (R00177, EC 2.5.1.6). Catalysed by S-adenosylmethionine synthetase: WQ53_04650.
* N-Acetylornithine => L-Ornithine. N-Acetylornithine + H2O <=> Acetate + L-Ornithine (R00669, EC 3.5.1.16). Catalysed by acetylornithine deacetylase: WQ53_01250.
* L-Arginine => L-Ornithine + Urea. L-Arginine + H2O <=> L-Ornithine + Urea (R00551, EC 3.5.3.1). Catalysed by arginase: WQ53_10765.
* O-Phospho-L-homoserine => L-Threonine. O-Phospho-L-homoserine + H2O <=> L-Threonine + Orthophosphate (R01466, EC 4.2.3.1). Catalysed by threonine synthase: WQ53_01155, WQ53_01320.
* D-Fructose 6-phosphate <=> D-Fructose 1,6-bisphosphate. ATP + D-Fructose 6-phosphate <=> ADP + D-Fructose 1,6-bisphosphate (R00756, EC 2.7.1.11). Catalysed by ATP-dependent phosphofructokinase / diphosphate-dependent phosphofructokinase: WQ53_05030.
* D-Fructose 1,6-bisphosphate <=> D-Glyceraldehyde 3-phosphate. D-Fructose 1,6-bisphosphate <=> Glycerone phosphate + D-Glyceraldehyde 3-phosphate (R01068, EC 4.1.2.13). Catalysed by fructose-bisphosphate aldolase, class I: WQ53_07630, WQ53_11930.
* Prephenate => L-Arogenate. Oxaloacetate + L-Arogenate <=> L-Aspartate + Prephenate (R01731, EC 2.6.1.57). Catalysed by aromatic-amino-acid transaminase: WQ53_07785.
* L-Arogenate => L-Phenylalanine. L-Arogenate <=> L-Phenylalanine + H2O + CO2 (R00691, EC 4.2.1.51). Catalysed by chorismate mutase / prephenate dehydratase: WQ53_14825.
* O-Acetyl-L-serine + Hydrogen sulfide => L-Cysteine. O-Acetyl-L-serine + Hydrogen sulfide <=> L-Cysteine + Acetate (R00897, EC 2.5.1.47). Catalysed by cysteine synthase: WQ53_04875, WQ53_11030, WQ53_14400.
* D-Ribose 5-phosphate => 5-Phospho-alpha-D-ribose 1-diphosphate. ATP + D-Ribose 5-phosphate <=> AMP + 5-Phospho-alpha-D-ribose 1-diphosphate (R01049, EC 2.7.6.1). Catalysed by ribose-phosphate pyrophosphokinase: WQ53_03865.
* 3-Methyl-2-oxobutanoic acid => alpha-Isopropylmalate. alpha-Isopropylmalate + CoA <=> Acetyl-CoA + 3-Methyl-2-oxobutanoic acid + H2O (R01213, EC 2.3.3.13). Catalysed by 2-isopropylmalate synthase: WQ53_05130.
* alpha-Isopropylmalate => (2R,3S)-3-Isopropylmalate. (2R,3S)-3-Isopropylmalate <=> alpha-Isopropylmalate (R10170, EC 4.2.1.33). Catalysed by 3-isopropylmalate/(R)-2-methylmalate dehydratase large subunit: WQ53_05200; 3-isopropylmalate/(R)-2-methylmalate dehydratase small subunit: WQ53_05195.
* (2R,3S)-3-Isopropylmalate => 4-Methyl-2-oxopentanoate. (2R,3S)-3-Isopropylmalate + NAD+ <=> 4-Methyl-2-oxopentanoate + CO2 + NADH + H+ (R10052, EC 1.1.1.85). Catalysed by 3-isopropylmalate dehydrogenase: WQ53_05140.
* L-Aspartate => L-Asparagine. ATP + L-Aspartate + L-Glutamine + H2O <=> AMP + Diphosphate + L-Asparagine + L-Glutamate (R00578, EC 6.3.5.4). Catalysed by asparagine synthase (glutamine-hydrolysing): asnB (WQ53_12855).
* L-Glutamate => L-Glutamine. ATP + L-Glutamate + Ammonia <=> ADP + Orthophosphate + L-Glutamine (R00253, EC 6.3.1.2). Catalysed by glutamine synthetase: WQ53_02395, WQ53_02405, glnA (WQ53_07425).
* L-Glutamine => L-Glutamate. 2 L-Glutamate + NADP+ <=> L-Glutamine + 2-Oxoglutarate + NADPH + H+ (R00114, EC 1.4.1.13). Catalysed by glutamate synthase (NADPH) large chain: gltB (WQ53_08360); glutamate synthase (NADPH) small chain: WQ53_08355.
* Glycine <=> L-Serine. 5,10-Methylenetetrahydrofolate + Glycine + H2O <=> Tetrahydrofolate + L-Serine (R00945, EC 2.1.2.1). Catalysed by glycine hydroxymethyltransferase: glyA (WQ53_11405).
* L-Serine => Pyruvate. L-Serine <=> Pyruvate + Ammonia (R00220, EC 4.3.1.17, 4.3.1.19). Catalysed by L-serine dehydratase: WQ53_12155; threonine dehydratase: WQ53_05125, WQ53_08670.
* 2-Oxoglutarate <=> L-Glutamate. L-Alanine + 2-Oxoglutarate <=> Pyruvate + L-Glutamate (R00258, EC 2.6.1.2). Catalysed by alanine-synthesizing transaminase: WQ53_09735.
* (S)-1-Pyrroline-5-carboxylate => L-Proline. L-Proline + NAD+ <=> (S)-1-Pyrroline-5-carboxylate + NADH + H+ (R01248, EC 1.5.1.2). Catalysed by pyrroline-5-carboxylate reductase: WQ53_02335.
* O-Phospho-L-serine => L-Cysteine. O-Phospho-L-serine + Hydrogen sulfide <=> L-Cysteine + Orthophosphate (R07274, EC 2.5.1.47). Catalysed by cysteine synthase: WQ53_04875, WQ53_11030, WQ53_14400.
* L-Phenylalanine => L-Tyrosine. Tetrahydrobiopterin + L-Phenylalanine + Oxygen <=> Dihydrobiopterin + L-Tyrosine + H2O (R01795, EC 1.14.16.1). Catalysed by phenylalanine-4-hydroxylase: WQ53_07765.
* L-Histidinol => L-Histidine. L-Histidinol + 2 NAD+ + H2O <=> L-Histidine + 2 NADH + 2 H+ (R01158, EC 1.1.1.23). Catalysed by histidinol dehydrogenase: hisD.
* L-Leucine <=> 4-Methyl-2-oxopentanoate. L-Leucine + 2-Oxoglutarate <=> 4-Methyl-2-oxopentanoate + L-Glutamate (R01090, EC 2.6.1.42). Catalysed by branched-chain amino acid aminotransferase: WQ53_04690.

Modules complete in this genome
* Valine/isoleucine biosynthesis, pyruvate => valine / 2-oxobutanoate => isoleucine (M00019)
* Shikimate pathway, phosphoenolpyruvate + erythrose-4P => chorismate (M00022)
* Tryptophan biosynthesis, chorismate => tryptophan (M00023)
* Phenylalanine biosynthesis, chorismate => phenylpyruvate => phenylalanine (M00024)
* Tyrosine biosynthesis, chorismate => HPP => tyrosine (M00025)
* Histidine biosynthesis, PRPP => histidine (M00026)
* Ornithine biosynthesis, glutamate => ornithine (M00028)
* Cysteine biosynthesis, homocysteine + serine => cysteine (M00338)
* Citrate cycle, first carbon oxidation, oxaloacetate => 2-oxoglutarate (M00010)
* Glycolysis, core module involving three-carbon compounds (M00002)
* PRPP biosynthesis, ribose-5P => PRPP (M00005)
* Pentose phosphate pathway, non-oxidative phase, fructose-6P => ribose-5P (M00007)
* Proline biosynthesis, glutamate => proline (M00015)
* Lysine biosynthesis, succinyl-DAP pathway, aspartate => lysine (M00016)
* Methionine biosynthesis, aspartate => homoserine => methionine (M00017)
* Threonine biosynthesis, aspartate => homoserine => threonine (M00018)
* Isoleucine biosynthesis, threonine => 2-oxobutanoate => isoleucine (M00570)
* Leucine biosynthesis, 2-oxoisovalerate => 2-oxoisocaproate (M00432)
* Arginine biosynthesis, glutamate => acetylcitrulline => arginine (M00845)
